Alanine, aspartate and glutamate metabolism - Calothrix sp. PCC 7507
KEGG pathway calo00250
Organism: Calothrix sp. PCC 7507 (Prokaryotes > Bacteria > Cyanobacteriota > Calothrix)
The steps and any description are KEGG's general ones. This genome's genes are matched to them by orthology.
Class: Metabolism > Amino acid metabolism

GABA (gamma-Aminobutyrate) shunt (module M00027, partly present):
(1) L-Glutamate => 4-Aminobutanoate. Reaction R00261. No gene is listed for this step.
(2) 4-Aminobutanoate <=> Succinate semialdehyde. 4-Aminobutanoate + 2-Oxoglutarate <=> Succinate semialdehyde + L-Glutamate (R01648, EC 2.6.1.19). Catalysed by 4-aminobutyrate aminotransferase: Cal7507_1105.
(3) Succinate semialdehyde => Succinate. Succinate semialdehyde + NAD+ + H2O <=> Succinate + NADH + H+ (R00713, EC 1.2.1.16). Catalysed by succinate-semialdehyde dehydrogenase / glutarate-semialdehyde dehydrogenase: Cal7507_3296. Alternatively: Succinate semialdehyde + NADP+ + H2O <=> Succinate + NADPH + H+ (R00714, EC 1.2.1.16, 1.2.1.79). Catalysed by succinate-semialdehyde dehydrogenase / glutarate-semialdehyde dehydrogenase: Cal7507_3296.

Further reactions:
- L-Glutamate <=> Ammonia + 2-Oxoglutarate. L-Glutamate + NAD+ + H2O <=> 2-Oxoglutarate + Ammonia + NADH + H+ (R00243, EC 1.4.1.3). Catalysed by glutamate dehydrogenase (NAD(P)+): Cal7507_5008.
- L-Glutamate <=> Ammonia + 2-Oxoglutarate. L-Glutamate + NADP+ + H2O <=> 2-Oxoglutarate + Ammonia + NADPH + H+ (R00248, EC 1.4.1.3). Catalysed by glutamate dehydrogenase (NAD(P)+): Cal7507_5008.
- L-Glutamate => L-Glutamine. ATP + L-Glutamate + Ammonia <=> ADP + Orthophosphate + L-Glutamine (R00253, EC 6.3.1.2). Catalysed by glutamine synthetase: Cal7507_5608.
- L-Glutamine => Ammonia + L-Glutamate. L-Glutamine + H2O <=> L-Glutamate + Ammonia (R00256, EC 3.5.1.2, 6.3.5.5). Catalysed by glutaminase: Cal7507_4574, Cal7507_5409; carbamoyl-phosphate synthase large subunit: Cal7507_1962; carbamoyl-phosphate synthase small subunit: Cal7507_1112; phosphoribosylformylglycinamidine synthase subunit PurQ / glutaminase: Cal7507_3537.
- L-Glutamine => Carbamoyl phosphate. 2 ATP + L-Glutamine + HCO3- + H2O <=> 2 ADP + Orthophosphate + L-Glutamate + Carbamoyl phosphate (R00575, EC 6.3.5.5). Catalysed by carbamoyl-phosphate synthase large subunit: Cal7507_1962; carbamoyl-phosphate synthase small subunit: Cal7507_1112.
- L-Glutamine => D-Glucosamine 6-phosphate. L-Glutamine + D-Fructose 6-phosphate <=> L-Glutamate + D-Glucosamine 6-phosphate (R00768, EC 2.6.1.16). Catalysed by glutamine---fructose-6-phosphate transaminase (isomerizing): Cal7507_5028.
- L-Glutamine => 5-Phosphoribosylamine. 5-Phosphoribosylamine + Diphosphate + L-Glutamate <=> L-Glutamine + 5-Phospho-alpha-D-ribose 1-diphosphate + H2O (R01072, EC 2.4.2.14). Catalysed by amidophosphoribosyltransferase: Cal7507_4811.
- (S)-1-Pyrroline-5-carboxylate <=> L-Glutamate. (S)-1-Pyrroline-5-carboxylate + NAD+ + 2 H2O <=> L-Glutamate + NADH + H+ (R00707, EC 1.2.1.88). Catalysed by RHH-type transcriptional regulator, proline utilization regulon repressor / proline dehydrogenase / delta 1-pyrroline-5-carboxylate dehydrogenase: Cal7507_2206.
- (S)-1-Pyrroline-5-carboxylate <=> L-Glutamate. (S)-1-Pyrroline-5-carboxylate + NADP+ + 2 H2O <=> L-Glutamate + NADPH + H+ (R00708, EC 1.2.1.88). Catalysed by RHH-type transcriptional regulator, proline utilization regulon repressor / proline dehydrogenase / delta 1-pyrroline-5-carboxylate dehydrogenase: Cal7507_2206.
- Pyruvate => L-Alanine. L-Alanine + NAD+ + H2O <=> Pyruvate + Ammonia + NADH + H+ (R00396, EC 1.4.1.1). Catalysed by alanine dehydrogenase: Cal7507_2189.
- L-Alanine => Pyruvate. L-Alanine + Glyoxylate <=> Pyruvate + Glycine (R00369, EC 2.6.1.44). Catalysed by alanine-glyoxylate transaminase / serine-glyoxylate transaminase / serine-pyruvate transaminase: Cal7507_0547.
- L-Aspartate <=> Oxaloacetate. L-Aspartate + 2-Oxoglutarate <=> Oxaloacetate + L-Glutamate (R00355, EC 2.6.1.1). Catalysed by aspartate aminotransferase: Cal7507_5408.
- L-Aspartate => Oxaloacetate. L-Aspartate + H2O + Oxygen <=> Oxaloacetate + Ammonia + Hydrogen peroxide (R00357, EC 1.4.3.16). Catalysed by L-aspartate oxidase: Cal7507_5269.
- L-Asparagine => L-Aspartate. L-Asparagine + H2O <=> L-Aspartate + Ammonia (R00485, EC 3.5.1.1). Catalysed by L-asparaginase: Cal7507_3550; L-asparaginase / beta-aspartyl-peptidase: Cal7507_4780.
- N-Acetyl-L-aspartate => L-Aspartate. N-Acetyl-L-aspartate + H2O <=> Acetate + L-Aspartate (R00488, EC 3.5.1.15). Catalysed by aspartoacylase: Cal7507_0678.
- L-Aspartate => Fumarate. L-Aspartate <=> Fumarate + Ammonia (R00490, EC 4.3.1.1). Catalysed by aspartate ammonia-lyase: Cal7507_2095.
- L-Aspartate <=> L-Asparagine. ATP + L-Aspartate + L-Glutamine + H2O <=> AMP + Diphosphate + L-Asparagine + L-Glutamate (R00578, EC 6.3.5.4). Catalysed by asparagine synthase (glutamine-hydrolysing): Cal7507_3830.
- L-Aspartate => N6-(1,2-Dicarboxyethyl)-AMP. GTP + IMP + L-Aspartate <=> GDP + Orthophosphate + N6-(1,2-Dicarboxyethyl)-AMP (R01135, EC 6.3.4.4). Catalysed by adenylosuccinate synthase: Cal7507_3621.
- N6-(1,2-Dicarboxyethyl)-AMP => Fumarate. N6-(1,2-Dicarboxyethyl)-AMP <=> Fumarate + AMP (R01083, EC 4.3.2.2). Catalysed by adenylosuccinate lyase: Cal7507_5079.
- L-Aspartate => N-Carbamoyl-L-aspartate. Carbamoyl phosphate + L-Aspartate <=> Orthophosphate + N-Carbamoyl-L-aspartate (R01397, EC 2.1.3.2). Catalysed by aspartate carbamoyltransferase catalytic subunit: Cal7507_3819.
- L-Aspartate => N-(L-Arginino)succinate. ATP + L-Citrulline + L-Aspartate <=> AMP + Diphosphate + N-(L-Arginino)succinate (R01954, EC 6.3.4.5). Catalysed by argininosuccinate synthase: Cal7507_3774.
- N-(L-Arginino)succinate => Fumarate. N-(L-Arginino)succinate <=> Fumarate + L-Arginine (R01086, EC 4.3.2.1). Catalysed by argininosuccinate lyase: Cal7507_0820.
